acetylene degradation in an organism or community that the file does not name
Subsystem of SGB_006 (petemeng/metagenomics-best-practices), a genome-scale metabolic model of an organism or community that the file does not name. It holds 23 reactions and 6 genes.

1. ATP:acetate phosphotransferase, EC 2.7.2.1
   ATP + Acetate <=> ADP + Acetylphosphate  (cytosol)
   Genes: SGB_006__k141_15691_3 or SGB_006__k141_47639_2
   KEGG R00315; MetaNetX MNXR95269

2. acetyl-CoA:phosphate acetyltransferase, EC 2.3.1.8
   Phosphate + Acetyl-CoA <=> CoA + Acetylphosphate  (cytosol)
   Genes: SGB_006__k141_15691_2
   KEGG R00230; MetaNetX MNXR103319

3. Ethanol:NAD+ oxidoreductase, EC 1.1.1.1
   NAD + Ethanol <=> H+ + NADH + Acetaldehyde  (cytosol)
   Genes: SGB_006__k141_11288_1 or SGB_006__k141_39141_3 or SGB_006__k141_8422_6
   KEGG R00754; MetaNetX MNXR95725

4. acetaldehyde:NAD+ oxidoreductase (CoA-acetylating), EC 1.2.1.10
   NAD + CoA + Acetaldehyde <=> H+ + NADH + Acetyl-CoA  (cytosol)
   Genes: SGB_006__k141_11288_1
   KEGG R00228; MetaNetX MNXR95210

5. Glycerol:NAD+ oxidoreductase, EC 1.1.1.1
   NAD + Glycerol <=> H+ + NADH + D-Glyceraldehyde  (cytosol)
   Genes: SGB_006__k141_11288_1 or SGB_006__k141_39141_3 or SGB_006__k141_8422_6
   KEGG R01036; MetaNetX MNXR95709

6. butanal:NAD+ oxidoreductase (CoA-acylating), EC 1.2.1.10
   NAD + CoA + Butanal <=> H+ + NADH + Butyryl-CoA  (cytosol)
   Genes: SGB_006__k141_11288_1
   KEGG R01172; MetaNetX MNXR96320

7. ATP:propanoate phosphotransferase, EC 2.7.2.15, 2.7.2.1
   ATP + Propionate <=> ADP + Propionyl phosphate  (cytosol)
   Genes: SGB_006__k141_15691_3 or SGB_006__k141_47639_2
   KEGG R01353; MetaNetX MNXR106946

8. Retinol:NAD+ oxidoreductase, EC 1.1.1.1
   NAD + Retinol <=> H+ + NADH + Retinal  (cytosol)
   Genes: SGB_006__k141_11288_1 or SGB_006__k141_39141_3 or SGB_006__k141_8422_6
   KEGG R02124; MetaNetX MNXR103439

9. (R)-Mevalonate:NAD+ oxidoreductase, EC 1.1.1.1
   NADH + Mevaldate => NAD + Mevalonic acid  (cytosol)
   Genes: SGB_006__k141_11288_1 or SGB_006__k141_39141_3 or SGB_006__k141_8422_6
   KEGG R02246; MetaNetX MNXR107403

10. Propane-1,3-diol:NAD+ 1-oxidoreductase, EC 1.1.1.1
   H+ + NADH + Propanal <=> NAD + Optal  (cytosol)
   Genes: SGB_006__k141_11288_1 or SGB_006__k141_39141_3 or SGB_006__k141_8422_6
   KEGG R02377; MetaNetX MNXR95727

11. Phenylethylalcohol:NAD+ oxidoreductase, EC 1.1.1.1
   NAD + 2-phenylethanol <=> H+ + NADH + alpha-Tolualdehyde  (cytosol)
   Genes: SGB_006__k141_11288_1 or SGB_006__k141_39141_3 or SGB_006__k141_8422_6
   KEGG R02611; MetaNetX MNXR95722

12. 4-Hydroxyphenylethanol:NAD+ oxidoreductase, EC 1.1.1.1
   NAD + Tyrosol <=> H+ + NADH + 4-Hydroxyphenylacetaldehyde  (cytosol)
   Genes: SGB_006__k141_11288_1 or SGB_006__k141_39141_3 or SGB_006__k141_8422_6
   KEGG R04304; MetaNetX MNXR108795

13. rxn03282, EC 1.1.1.1
   NAD + 5beta-Cholestane-3alpha,7alpha,26-triol <=> H+ + NADH + 3alpha,7alpha-Dihydroxy-5beta-cholestan-26-al  (cytosol)
   Genes: SGB_006__k141_11288_1 or SGB_006__k141_39141_3 or SGB_006__k141_8422_6
   KEGG R04805; MetaNetX MNXR109129

14. 3,4-Dihydroxyphenylethyleneglycol:NAD+ oxidoreductase, EC 1.1.1.1
   NAD + 3,4-Dihydroxyphenylethyleneglycol <=> H+ + NADH + 3,4-Dihydroxymandelaldehyde  (cytosol)
   Genes: SGB_006__k141_11288_1 or SGB_006__k141_39141_3 or SGB_006__k141_8422_6
   KEGG R04880; MetaNetX MNXR94833

15. 3-Methylbutanol:NAD(P) oxidoreductase, EC 1.1.1.1
   NAD + Isoamyl alcohol <=> H+ + NADH + 3-Methylbutanal  (cytosol)
   Genes: SGB_006__k141_11288_1 or SGB_006__k141_39141_3 or SGB_006__k141_8422_6
   MetaNetX MNXR95720

16. 1-hydroxymethylnaphthalene:NAD+ oxidoreductase, EC 1.1.1.1
   NAD + 1-Naphthalenemethanol <=> H+ + NADH + 1-Naphthaldehyde  (cytosol)
   Genes: SGB_006__k141_11288_1 or SGB_006__k141_39141_3 or SGB_006__k141_8422_6
   KEGG R06917; MetaNetX MNXR110642

17. (2-naphthyl)methanol:NAD+ oxidoreductase, EC 1.1.1.1
   NAD + (2-Naphthyl)methanol <=> H+ + NADH + 2-Naphthaldehyde  (cytosol)
   Genes: SGB_006__k141_11288_1 or SGB_006__k141_39141_3 or SGB_006__k141_8422_6
   KEGG R06927; MetaNetX MNXR110652

18. Trichloroethanol:NAD+ oxidoreductase, EC 1.1.1.1
   H+ + NADH + Chloral hydrate => H2O + NAD + Trichloroethanol  (cytosol)
   Genes: SGB_006__k141_11288_1 or SGB_006__k141_39141_3 or SGB_006__k141_8422_6
   KEGG R07105; MetaNetX MNXR110813

19. alcophosphamide:NAD+ oxidoreductase, EC 1.1.1.1
   H+ + NADH + Aldophosphamide <=> NAD + Alcophosphamide  (cytosol)
   Genes: SGB_006__k141_11288_1 or SGB_006__k141_39141_3 or SGB_006__k141_8422_6
   KEGG R08281; MetaNetX MNXR111836

20. 2-phenyl-1,3-propanediol monocarbamate:NAD+ oxidoreductase, EC 1.1.1.1
   NAD + 2-Phenyl-1,3-propanediol monocarbamate <=> H+ + NADH + 3-Carbamoyl-2-phenylpropionaldehyde  (cytosol)
   Genes: SGB_006__k141_11288_1 or SGB_006__k141_39141_3 or SGB_006__k141_8422_6
   KEGG R08306; MetaNetX MNXR111858

21. 4-hydroxy-5-phenyltetrahydro-1,3-oxazin-2-one:NAD+ oxidoreductase, EC 1.1.1.1
   NAD + 4-Hydroxy-5-phenyltetrahydro-1,3-oxazin-2-one <=> H+ + NADH + 5-Phenyl-1,3-oxazinane-2,4-dione  (cytosol)
   Genes: SGB_006__k141_11288_1 or SGB_006__k141_39141_3 or SGB_006__k141_8422_6
   KEGG R08310; MetaNetX MNXR111862

22. trans-3-Chloro-2-propene-1-ol:NAD+ oxidoreductase, EC 1.1.1.1
   NAD + trans-3-Chloro-2-propene-1-ol <=> H+ + NADH + 3-Chloroallyl aldehyde  (cytosol)
   Genes: SGB_006__k141_11288_1 or SGB_006__k141_39141_3 or SGB_006__k141_8422_6
   KEGG R05233; MetaNetX MNXR109409

23. cis-3-Chloro-2-propene-1-ol:NAD+ oxidoreductase, EC 1.1.1.1
   NAD + cis-3-Chloro-2-propene-1-ol <=> H+ + NADH + cis-3-Chloroallyl aldehyde  (cytosol)
   Genes: SGB_006__k141_11288_1 or SGB_006__k141_39141_3 or SGB_006__k141_8422_6
   KEGG R05234; MetaNetX MNXR109410

Genes: SGB_006__k141_11288_1, SGB_006__k141_15691_2, SGB_006__k141_15691_3, SGB_006__k141_47639_2, SGB_006__k141_39141_3, SGB_006__k141_8422_6